A KEGG organism pathway
Organism: Hafnia alvei (Prokaryotes > Bacteria > Enterobacteria > Hafnia)
Genes are placed on KEGG's reference pathway by orthology. The organism may not use every step.
Only part of this genome's gene assignments is listed here. (part 2 of 2)

Further reactions
* trans,trans-Farnesyl diphosphate <=> di-trans,poly-cis-Undecaprenyl diphosphate. trans,trans-Farnesyl diphosphate + 8 Isopentenyl diphosphate <=> di-trans,poly-cis-Undecaprenyl diphosphate + 8 Diphosphate (R06447, EC 2.5.1.31). Catalysed by undecaprenyl diphosphate synthase: AT03_17445.
* Acetaldehyde <=> Acetate. Acetaldehyde + NAD+ + H2O <=> Acetate + NADH + H+ (R00710, EC 1.2.1.3). Catalysed by aldehyde dehydrogenase (NAD+): AT03_02870.
* Acetate <=> Acetyl-CoA. ATP + Acetate + CoA <=> AMP + Diphosphate + Acetyl-CoA (R00235, EC 6.2.1.1). Catalysed by acetyl-CoA synthetase: AT03_02370.
* Propanoyl-CoA + Acetyl-CoA <=> 2-Methylacetoacetyl-CoA. Propanoyl-CoA + Acetyl-CoA <=> CoA + 2-Methylacetoacetyl-CoA (R00927, EC 2.3.1.16). Catalysed by acetyl-CoA acyltransferase: fadA, AT03_15070.
* cis-beta-D-Glucosyl-2-hydroxycinnamate <=> cis-2-Hydroxycinnamate. cis-beta-D-Glucosyl-2-hydroxycinnamate + H2O <=> cis-2-Hydroxycinnamate + D-Glucose (R04998, EC 3.2.1.21). Catalysed by beta-glucosidase: AT03_14635.
* Acetaldehyde <=> Acetate. Acetaldehyde + NADP+ + H2O <=> Acetate + NADPH + H+ (R00711, EC 1.2.1.-). Catalysed by aldehyde dehydrogenase: AT03_19640.
* L-Aspartate <=> Oxaloacetate. L-Aspartate + 2-Oxoglutarate <=> Oxaloacetate + L-Glutamate (R00355, EC 2.6.1.1). Catalysed by aspartate aminotransferase: AT03_08415.
* Oxaloacetate <=> Phosphoenolpyruvate. ATP + Oxaloacetate <=> ADP + Phosphoenolpyruvate + CO2 (R00341, EC 4.1.1.49). Catalysed by phosphoenolpyruvate carboxykinase (ATP): AT03_20630.
* Phosphoenolpyruvate + Glycerone <=> Pyruvate + Glycerone phosphate (R01012, EC 2.7.1.121). Catalysed by phosphoenolpyruvate---glycerone phosphotransferase subunit DhaK: AT03_02970, AT03_05580.
* Pyruvate <=> Phosphoenolpyruvate. ATP + Pyruvate + H2O <=> AMP + Phosphoenolpyruvate + Orthophosphate (R00199, EC 2.7.9.2). Catalysed by pyruvate, water dikinase: AT03_10745.
* Pyruvate <=> Phosphoenolpyruvate. ATP + Pyruvate <=> ADP + Phosphoenolpyruvate (R00200, EC 2.7.1.40). Catalysed by pyruvate kinase: AT03_09810, AT03_10400.
* Pyruvate <=> Acetyl-CoA. Pyruvate + CoA + NAD+ <=> Acetyl-CoA + CO2 + NADH + H+ (R00209, EC 1.2.1.104). Catalysed by pyruvate dehydrogenase E1 component: aceE (AT03_18065); dihydrolipoyl dehydrogenase: AT03_01505, AT03_18055; pyruvate dehydrogenase E2 component (dihydrolipoyllysine-residue acetyltransferase): aceF (AT03_18060).
* Pyruvate <=> Acetyl-CoA. 2 Reduced ferredoxin + Acetyl-CoA + CO2 + 2 H+ <=> 2 Oxidized ferredoxin + Pyruvate + CoA (R01196, EC 1.2.7.1). Catalysed by pyruvate-ferredoxin/flavodoxin oxidoreductase: AT03_10845.
* Dopamine <=> 3,4-Dihydroxyphenylacetaldehyde. Dopamine + H2O + Oxygen <=> 3,4-Dihydroxyphenylacetaldehyde + Ammonia + Hydrogen peroxide (R04300, EC 1.4.3.21). Catalysed by primary-amine oxidase: tynA (AT03_19260).
* L-Tyrosine <=> 3-(4-Hydroxyphenyl)pyruvate. L-Tyrosine + 2-Oxoglutarate <=> 3-(4-Hydroxyphenyl)pyruvate + L-Glutamate (R00734, EC 2.6.1.1, 2.6.1.57, 2.6.1.9). Catalysed by aspartate aminotransferase: AT03_08415; histidinol-phosphate aminotransferase: AT03_03735, AT03_07770; aromatic-amino-acid transaminase: AT03_20025.
* Dimethylallyl diphosphate <=> tRNA containing 6-isopentenyladenosine. Dimethylallyl diphosphate + tRNA adenine <=> Diphosphate + tRNA containing 6-isopentenyladenosine (R01122, EC 2.5.1.75). Catalysed by tRNA dimethylallyltransferase: miaA (AT03_03185).
* Dimethylallyl diphosphate <=> 1-Hydroxy-2-methyl-2-butenyl 4-diphosphate. Dimethylallyl diphosphate + 2 Oxidized ferredoxin + H2O <=> 1-Hydroxy-2-methyl-2-butenyl 4-diphosphate + 2 Reduced ferredoxin + 2 H+ (R08210, EC 1.17.7.4). Catalysed by 4-hydroxy-3-methylbut-2-en-1-yl diphosphate reductase: ispH.
* (S)-2-Acetolactate <=> (R)-Acetoin. (S)-2-Acetolactate <=> (R)-Acetoin + CO2 (R02948, EC 4.1.1.5). Catalysed by acetolactate decarboxylase: AT03_04400.
* L-Valine <=> 3-Methyl-2-oxobutanoic acid. L-Valine + Pyruvate <=> 3-Methyl-2-oxobutanoic acid + L-Alanine (R01215, EC 2.6.1.66). Catalysed by valine--pyruvate aminotransferase: avtA (AT03_00800); alanine-synthesizing transaminase: AT03_14760.
* 2-Oxoglutarate <=> Succinyl-CoA. 2-Oxoglutarate + CoA + NAD+ <=> Succinyl-CoA + CO2 + NADH + H+ (R08549, EC 1.2.1.105). Catalysed by 2-oxoglutarate dehydrogenase E1 component: AT03_06870; dihydrolipoyl dehydrogenase: AT03_01505, AT03_18055; 2-oxoglutarate dehydrogenase E2 component (dihydrolipoamide succinyltransferase): AT03_06875.
* L-Glutamate <=> 2-Oxoglutarate. 2 L-Glutamate + NADP+ <=> L-Glutamine + 2-Oxoglutarate + NADPH + H+ (R00114, EC 1.4.1.13). Catalysed by glutamate synthase (NADPH) large chain: gltB (AT03_18815).
* L-Glutamate <=> L-Glutamyl 5-phosphate. ATP + L-Glutamate <=> ADP + L-Glutamyl 5-phosphate (R00239, EC 2.7.2.11). Catalysed by glutamate 5-kinase: AT03_17165.
* Uroporphyrinogen I <=> Coproporphyrinogen I. Uroporphyrinogen I <=> Coproporphyrinogen I + 4 CO2 (R04972, EC 4.1.1.37). Catalysed by uroporphyrinogen decarboxylase: hemE.
* 3-Phospho-D-glycerate <=> 3-Phospho-D-glyceroyl phosphate. ATP + 3-Phospho-D-glycerate <=> ADP + 3-Phospho-D-glyceroyl phosphate (R01512, EC 2.7.2.3). Catalysed by phosphoglycerate kinase: AT03_04310.
* 3-Phospho-D-glycerate <=> 3-Phosphonooxypyruvate. 3-Phospho-D-glycerate + NAD+ <=> 3-Phosphonooxypyruvate + NADH + H+ (R01513, EC 1.1.1.95). Catalysed by D-3-phosphoglycerate dehydrogenase / 2-oxoglutarate reductase: AT03_04345.
* L-Serine <=> Pyruvate. L-Serine <=> Pyruvate + Ammonia (R00220, EC 4.3.1.17). Catalysed by L-serine dehydratase: AT03_07905, AT03_11900.
* L-Serine <=> O-Phospho-L-serine. O-Phospho-L-serine + H2O <=> L-Serine + Orthophosphate (R00582, EC 3.1.3.3). Catalysed by phosphoserine phosphatase: serB (AT03_18760).
* O-Phospho-L-serine <=> 3-Phosphonooxypyruvate. O-Phospho-L-serine + 2-Oxoglutarate <=> 3-Phosphonooxypyruvate + L-Glutamate (R04173, EC 2.6.1.52). Catalysed by phosphoserine aminotransferase: AT03_08280.
* L-Cystathionine <=> L-Homocysteine. L-Cystathionine + H2O <=> L-Homocysteine + Ammonia + Pyruvate (R01286, EC 4.4.1.13). Catalysed by cysteine-S-conjugate beta-lyase: AT03_05435, AT03_09710, AT03_11250.
* L-Homocysteine <=> L-Methionine. 5-Methyltetrahydrofolate + L-Homocysteine <=> Tetrahydrofolate + L-Methionine (R00946, EC 2.1.1.13). Catalysed by 5-methyltetrahydrofolate--homocysteine methyltransferase: metH (AT03_02485).
* 2-(2'-Methylthio)ethylmalic acid <=> 3-(2'-Methylthio)ethylmalic acid (R08620, EC 4.2.1.170). Catalysed by 3-isopropylmalate/(R)-2-methylmalate dehydratase large subunit: AT03_18280.
* 2-Oxo-5-methylthiopentanoic acid <=> Homomethionine. 2-Oxo-5-methylthiopentanoic acid + L-Amino acid <=> Homomethionine + 2-Oxo acid (R08622, EC 2.6.1.-). Catalysed by branched-chain amino acid aminotransferase: AT03_01615.
* L-Homocysteine <=> L-Methionine. 5-Methyltetrahydropteroyltri-L-glutamate + L-Homocysteine <=> Tetrahydropteroyltri-L-glutamate + L-Methionine (R04405, EC 2.1.1.14). Catalysed by 5-methyltetrahydropteroyltriglutamate--homocysteine methyltransferase: AT03_01970.
* D-Glycerate <=> 2-Phospho-D-glycerate. D-Glycerate + ATP <=> 2-Phospho-D-glycerate + ADP (R08572, EC 2.7.1.165). Catalysed by glycerate 2-kinase: AT03_20935.
* 2-Phospho-D-glycerate <=> Phosphoenolpyruvate. 2-Phospho-D-glycerate <=> Phosphoenolpyruvate + H2O (R00658, EC 4.2.1.11). Catalysed by enolase 1/2/3: eno (AT03_06055).
* 2-Phospho-D-glycerate <=> 3-Phospho-D-glycerate (R01518, EC 5.4.2.11, 5.4.2.12). Catalysed by 2,3-bisphosphoglycerate-dependent phosphoglycerate mutase: gpmA (AT03_07000); 2,3-bisphosphoglycerate-independent phosphoglycerate mutase: AT03_01300; 2,3-bisphosphoglycerate-dependent phosphoglycerate mutase: AT03_18705.
* Ammonia <=> L-Glutamine. L-Glutamine + H2O <=> L-Glutamate + Ammonia (R00256, EC 3.5.1.2, 6.3.5.5). Catalysed by glutaminase: AT03_19085; carbamoyl-phosphate synthase large subunit: carB; carbamoyl-phosphate synthase small subunit: AT03_18425.
* L-Proline <=> (S)-1-Pyrroline-5-carboxylate. L-Proline + Quinone <=> (S)-1-Pyrroline-5-carboxylate + Hydroquinone (R01253, EC 1.5.5.2). Catalysed by RHH-type transcriptional regulator, proline utilization regulon repressor / proline dehydrogenase / delta 1-pyrroline-5-carboxylate dehydrogenase: putA (AT03_13080).
* ATP + Glycerol <=> ADP + sn-Glycerol 3-phosphate (R00847, EC 2.7.1.30). Catalysed by glycerol kinase: glpK (AT03_01415).
* Links D-Glyceraldehyde and D-Glycerate. D-Glyceraldehyde + NAD+ + H2O <=> D-Glycerate + NADH + H+ (R01752, EC 1.2.1.3). Catalysed by aldehyde dehydrogenase (NAD+): AT03_02870.
* Phosphatidate <=> CDP-diacylglycerol. CDP-diacylglycerol + H2O <=> CMP + Phosphatidate (R01797, EC 3.6.1.26). Catalysed by CDP-diacylglycerol pyrophosphatase: AT03_21130.
* CDP-diacylglycerol <=> Phosphatidylserine. CDP-diacylglycerol + L-Serine <=> CMP + Phosphatidylserine (R01800, EC 2.7.8.8). Catalysed by CDP-diacylglycerol---serine O-phosphatidyltransferase: pssA (AT03_18630).
* N-Methylputrescine <=> 1-Methylpyrrolinium. N-Methylputrescine + Oxygen + H+ <=> 1-Methylpyrrolinium + Hydrogen peroxide + Ammonia (R04027, EC 1.4.3.21). Catalysed by primary-amine oxidase: tynA.
* sn-Glycerol 3-phosphate <=> Glycerone phosphate. sn-Glycerol 3-phosphate + FAD <=> Glycerone phosphate + FADH2 (R00848, EC 1.1.5.3). Catalysed by glycerol-3-phosphate dehydrogenase: AT03_20770; glycerol-3-phosphate dehydrogenase subunit C: glpC (AT03_19590).
* 2-Polyprenyl-6-methoxy-1,4-benzoquinone <=> 2-Polyprenyl-3-methyl-6-methoxy-1,4-benzoquinone. 2-Polyprenyl-6-methoxy-1,4-benzoquinone + S-Adenosyl-L-methionine <=> 2-Polyprenyl-3-methyl-6-methoxy-1,4-benzoquinone + S-Adenosyl-L-homocysteine (R08774). Catalysed by demethylmenaquinone methyltransferase / 2-methoxy-6-polyprenyl-1,4-benzoquinol methylase: ubiE.
* 2-Polyprenyl-3-methyl-6-methoxy-1,4-benzoquinone <=> 2-Polyprenyl-3-methyl-5-hydroxy-6-methoxy-1,4-benzoquinone. 2-Polyprenyl-3-methyl-6-methoxy-1,4-benzoquinone + Reduced acceptor + Oxygen <=> 2-Polyprenyl-3-methyl-5-hydroxy-6-methoxy-1,4-benzoquinone + Acceptor + H2O (R08775, EC 1.14.13.-). Catalysed by 3-demethoxyubiquinol 3-hydroxylase: ubiF.
* D-Fructose 6-phosphate <=> D-Fructose 1,6-bisphosphate. ATP + D-Fructose 6-phosphate <=> ADP + D-Fructose 1,6-bisphosphate (R00756, EC 2.7.1.11). Catalysed by 6-phosphofructokinase 1: AT03_01360; 6-phosphofructokinase 2: AT03_11790.
* D-Fructose 1,6-bisphosphate <=> Glycerone phosphate + D-Glyceraldehyde 3-phosphate (R01068, EC 4.1.2.13). Catalysed by fructose-bisphosphate aldolase, class II: AT03_04315; fructose-bisphosphate aldolase, class I: AT03_16170.
* D-Glyceraldehyde 3-phosphate <=> Glycerone phosphate (R01015, EC 5.3.1.1). Catalysed by triosephosphate isomerase (TIM): AT03_01370.
* D-Glyceraldehyde 3-phosphate <=> 3-Phospho-D-glyceroyl phosphate. D-Glyceraldehyde 3-phosphate + Orthophosphate + NAD+ <=> 3-Phospho-D-glyceroyl phosphate + NADH + H+ (R01061, EC 1.2.1.12). Catalysed by glyceraldehyde 3-phosphate dehydrogenase (phosphorylating): AT03_10030.
* D-Glyceraldehyde 3-phosphate + D-Fructose 6-phosphate <=> D-Erythrose 4-phosphate + D-Xylulose 5-phosphate. D-Fructose 6-phosphate + D-Glyceraldehyde 3-phosphate <=> D-Erythrose 4-phosphate + D-Xylulose 5-phosphate (R01067, EC 2.2.1.1). Catalysed by transketolase: AT03_04300, AT03_14805, AT03_14810.
* D-Glyceraldehyde 3-phosphate + Sedoheptulose 7-phosphate <=> D-Xylulose 5-phosphate + D-Ribose 5-phosphate. Sedoheptulose 7-phosphate + D-Glyceraldehyde 3-phosphate <=> D-Ribose 5-phosphate + D-Xylulose 5-phosphate (R01641, EC 2.2.1.1). Catalysed by transketolase: AT03_04300, AT03_14805, AT03_14810.
* D-Ribose 5-phosphate <=> 5-Phospho-alpha-D-ribose 1-diphosphate. ATP + D-Ribose 5-phosphate <=> AMP + 5-Phospho-alpha-D-ribose 1-diphosphate (R01049, EC 2.7.6.1). Catalysed by ribose-phosphate pyrophosphokinase: AT03_09545.
* D-Ribose 5-phosphate <=> D-Ribulose 5-phosphate (R01056, EC 5.3.1.6). Catalysed by ribose 5-phosphate isomerase A: AT03_04340; ribose 5-phosphate isomerase B: AT03_15540.
* D-Fructose 6-phosphate <=> D-Fructose 1,6-bisphosphate. D-Fructose 1,6-bisphosphate + H2O <=> D-Fructose 6-phosphate + Orthophosphate (R00762, EC 3.1.3.11). Catalysed by fructose-1,6-bisphosphatase II: AT03_01400; fructose-1,6-bisphosphatase I: AT03_03355.
* 2-Oxoadipate <=> Glutaryl-CoA. 2-Oxoadipate + CoA + NAD+ <=> Glutaryl-CoA + CO2 + NADH + H+ (R01933, EC 1.2.1.-). Catalysed by dihydrolipoyl dehydrogenase: AT03_01505, AT03_18055; 2-oxoglutarate dehydrogenase E2 component (dihydrolipoamide succinyltransferase): AT03_06875.
* Indole <=> L-Tryptophan. L-Serine + Indole <=> L-Tryptophan + H2O (R00674, EC 4.2.1.20). Catalysed by tryptophan synthase alpha chain: AT03_12130.
* L-Arginine <=> Agmatine. L-Arginine <=> Agmatine + CO2 (R00566, EC 4.1.1.19). Catalysed by arginine decarboxylase: AT03_19105.
* Agmatine <=> Putrescine. Agmatine + H2O <=> Putrescine + Urea (R01157, EC 3.5.3.11). Catalysed by agmatinase: AT03_04260.
* Prephenate <=> 3-(4-Hydroxyphenyl)pyruvate. Prephenate + NAD+ <=> 3-(4-Hydroxyphenyl)pyruvate + CO2 + NADH + H+ (R01728, EC 1.3.1.12). Catalysed by chorismate mutase / prephenate dehydrogenase: tyrA.
* Isocitrate <=> Oxalosuccinate. Isocitrate + NADP+ <=> Oxalosuccinate + NADPH + H+ (R01899, EC 1.1.1.42). Catalysed by isocitrate dehydrogenase: AT03_12460.
* Oxalosuccinate <=> 2-Oxoglutarate. Oxalosuccinate <=> 2-Oxoglutarate + CO2 (R00268, EC 1.1.1.42). Catalysed by isocitrate dehydrogenase: AT03_12460.
* (S)-Malate <=> Oxaloacetate. (S)-Malate + Quinone <=> Oxaloacetate + Hydroquinone (R00361, EC 1.1.5.4). Catalysed by malate dehydrogenase (quinone): AT03_09195.
* (S)-Malate <=> Fumarate. (S)-Malate <=> Fumarate + H2O (R01082, EC 4.2.1.2). Catalysed by fumarate hydratase, class I: AT03_08700, AT03_13020; fumarate hydratase, class II: fumC (AT03_11225).
* D-Glucose 1-phosphate <=> alpha-D-Glucose 6-phosphate (R00959, EC 5.4.2.2). Catalysed by phosphoglucomutase: AT03_06735.
* alpha-D-Glucose 6-phosphate <=> beta-D-Glucose 6-phosphate (R02739, EC 5.1.3.15, 5.3.1.9). Catalysed by glucose-6-phosphate 1-epimerase: AT03_10025; glucose-6-phosphate isomerase: pgi (AT03_02505).
* alpha-D-Glucose 6-phosphate <=> beta-D-Fructose 6-phosphate (R02740, EC 5.3.1.9). Catalysed by glucose-6-phosphate isomerase: pgi.
* alpha-D-Glucose 6-phosphate <=> D-Fructose 6-phosphate (R13199, EC 5.3.1.9). Catalysed by glucose-6-phosphate isomerase: pgi.
* D-Glucose 1-phosphate <=> D-Glucose 6-phosphate (R08639, EC 5.4.2.2). Catalysed by phosphoglucomutase: AT03_06735.
* D-Glucose 6-phosphate <=> D-Glucose. ATP + D-Glucose <=> ADP + D-Glucose 6-phosphate (R00299, EC 2.7.1.2). Catalysed by glucokinase: glk (AT03_07380).
* D-Gluconic acid <=> 6-Phospho-D-gluconate. ATP + D-Gluconic acid <=> ADP + 6-Phospho-D-gluconate (R01737, EC 2.7.1.12). Catalysed by gluconokinase: gntK (AT03_01910), gntK (AT03_12870).
* D-Glucose 6-phosphate <=> D-Fructose 6-phosphate (R00771, EC 5.3.1.9). Catalysed by glucose-6-phosphate isomerase: pgi.
* Starch <=> D-Glucose 1-phosphate. Starch + Orthophosphate <=> Amylose + D-Glucose 1-phosphate (R02111, EC 2.4.1.1). Catalysed by 4-alpha-glucanotransferase: malQ (AT03_20740).
* Starch <=> Maltose + Dextrin. Starch <=> Dextrin + Maltose (R02112, EC 3.2.1.1). Catalysed by alpha-amylase: AT03_08830.
* Maltodextrin <=> Maltose. Maltodextrin + H2O <=> Maltose (R11262, EC 3.2.1.1). Catalysed by alpha-amylase: AT03_08830.
* L-Homoserine <=> O-Succinyl-L-homoserine. Succinyl-CoA + L-Homoserine <=> CoA + O-Succinyl-L-homoserine (R01777, EC 2.3.1.46). Catalysed by homoserine O-succinyltransferase/O-acetyltransferase: AT03_20060.
* O-Succinyl-L-homoserine <=> Succinate + L-Cystathionine. O-Succinyl-L-homoserine + L-Cysteine <=> L-Cystathionine + Succinate (R03260, EC 2.5.1.48). Catalysed by cystathionine gamma-synthase: AT03_00030, AT03_21450.
* Succinate <=> Succinyl-CoA. ATP + Succinate + CoA <=> ADP + Orthophosphate + Succinyl-CoA (R00405, EC 6.2.1.5). Catalysed by succinyl-CoA synthetase alpha subunit: AT03_06885; succinyl-CoA synthetase beta subunit: sucC (AT03_06880).
* Succinate <=> Fumarate. Quinone + Succinate <=> Hydroquinone + Fumarate (R02164, EC 1.3.5.1). Catalysed by succinate dehydrogenase flavoprotein subunit: sdhA (AT03_06860); succinate dehydrogenase iron-sulfur subunit: sdhB (AT03_06865); succinate dehydrogenase cytochrome b subunit: AT03_06850; succinate dehydrogenase membrane anchor subunit: sdhD (AT03_06855); succinate dehydrogenase flavoprotein subunit: AT03_03115; succinate dehydrogenase iron-sulfur subunit: AT03_03110; succinate dehydrogenase subunit C: AT03_03105; succinate dehydrogenase subunit D: AT03_03100.
* Aminofructose 6-phosphate <=> Iminoerythrose 4-phosphate. Aminofructose 6-phosphate + D-Ribose 5-phosphate <=> Iminoerythrose 4-phosphate + Sedoheptulose 7-phosphate (R06590, EC 2.2.1.1). Catalysed by transketolase: AT03_04300, AT03_14805, AT03_14810.
* Cadaverine <=> 5-Aminopentanal. Cadaverine + H2O + Oxygen <=> 5-Aminopentanal + Ammonia + Hydrogen peroxide (R06740, EC 1.4.3.21). Catalysed by primary-amine oxidase: tynA.
* AMP <=> ADP. ATP + AMP <=> 2 ADP (R00127, EC 2.7.4.3). Catalysed by adenylate kinase: adk (AT03_16400).
* IMP <=> 1-(5'-Phosphoribosyl)-5-formamido-4-imidazolecarboxamide. IMP + H2O <=> 1-(5'-Phosphoribosyl)-5-formamido-4-imidazolecarboxamide (R01127, EC 3.5.4.10). Catalysed by phosphoribosylaminoimidazolecarboxamide formyltransferase / IMP cyclohydrolase: purH (AT03_02325).
* IMP <=> Xanthosine 5'-phosphate. IMP + NAD+ + H2O <=> Xanthosine 5'-phosphate + NADH + H+ (R01130, EC 1.1.1.205). Catalysed by IMP dehydrogenase: AT03_05450.
* Xanthosine 5'-phosphate <=> Xanthine. Xanthosine 5'-phosphate + Diphosphate <=> Xanthine + 5-Phospho-alpha-D-ribose 1-diphosphate (R02142, EC 2.4.2.8). Catalysed by hypoxanthine phosphoribosyltransferase: AT03_17840.
* Xanthosine 5'-phosphate <=> Xanthosine. Xanthosine 5'-phosphate + H2O <=> Xanthosine + Orthophosphate (R02719, EC 3.1.3.5). Catalysed by 5'-nucleotidase: AT03_06665; 5'/3'-nucleotidase: surE (AT03_04780); 5'-nucleotidase / UDP-sugar diphosphatase: ushA (AT03_16375).
* Xanthosine <=> Xanthine. Xanthosine + Orthophosphate <=> Xanthine + alpha-D-Ribose 1-phosphate (R02297, EC 2.4.2.1). Catalysed by purine-nucleoside phosphorylase: AT03_06820; purine-nucleoside phosphorylase: deoD (AT03_04230).
* L-Asparagine <=> L-Aspartate. ATP + L-Aspartate + Ammonia <=> AMP + Diphosphate + L-Asparagine (R00483, EC 6.3.1.1). Catalysed by aspartate--ammonia ligase: AT03_00550.
* L-Asparagine <=> L-Aspartate. L-Asparagine + H2O <=> L-Aspartate + Ammonia (R00485, EC 3.5.1.1). Catalysed by L-asparaginase: ansB (AT03_08270), ansA (AT03_10050).
* Sulfate <=> Adenylyl sulfate. ATP + Sulfate <=> Diphosphate + Adenylyl sulfate (R00529, EC 2.7.7.4). Catalysed by sulfate adenylyltransferase subunit 1: cysN (AT03_17660).
* L-Asparagine <=> L-Aspartate. ATP + L-Aspartate + L-Glutamine + H2O <=> AMP + Diphosphate + L-Asparagine + L-Glutamate (R00578, EC 6.3.5.4). Catalysed by asparagine synthase (glutamine-hydrolysing): asnB (AT03_06660).
* Ethanol <=> Acetaldehyde. Ethanol + NADP+ <=> Acetaldehyde + NADPH + H+ (R00746, EC 1.1.1.2). Catalysed by alcohol/geraniol dehydrogenase (NADP+): AT03_17035.
* Ethanol <=> Acetaldehyde. Ethanol + NAD+ <=> Acetaldehyde + NADH + H+ (R00754, EC 1.1.1.1). Catalysed by S-(hydroxymethyl)glutathione dehydrogenase / alcohol dehydrogenase: AT03_07445; alcohol dehydrogenase: AT03_09375; acetaldehyde dehydrogenase / alcohol dehydrogenase: AT03_10140; alcohol dehydrogenase: AT03_06310, AT03_17315.
* L-Leucine <=> 4-Methyl-2-oxopentanoate. L-Leucine + 2-Oxoglutarate <=> 4-Methyl-2-oxopentanoate + L-Glutamate (R01090, EC 2.6.1.42). Catalysed by branched-chain amino acid aminotransferase: AT03_01615.
* alpha-D-Glucose <=> beta-D-Glucose (R01602, EC 5.1.3.3). Catalysed by aldose 1-epimerase: AT03_05280, galM (AT03_15765).
* beta-D-Glucose <=> beta-D-Glucose 6-phosphate. ATP + beta-D-Glucose <=> ADP + beta-D-Glucose 6-phosphate (R01600, EC 2.7.1.2). Catalysed by glucokinase: glk.
* Apo-[acyl-carrier protein] <=> Acyl-carrier protein. CoA + Apo-[acyl-carrier protein] <=> Adenosine 3',5'-bisphosphate + Acyl-carrier protein (R01625, EC 2.7.8.7). Catalysed by holo-[acyl-carrier protein] synthase: acpS (AT03_05945).
* alpha-D-Glucose <=> alpha-D-Glucose 6-phosphate. ATP + alpha-D-Glucose <=> ADP + alpha-D-Glucose 6-phosphate (R01786, EC 2.7.1.2). Catalysed by glucokinase: glk.
* (S)-3-Hydroxybutanoyl-CoA <=> Acetoacetyl-CoA. (S)-3-Hydroxybutanoyl-CoA + NAD+ <=> Acetoacetyl-CoA + NADH + H+ (R01975, EC 1.1.1.35). Catalysed by 3-hydroxyacyl-CoA dehydrogenase / enoyl-CoA hydratase / 3-hydroxybutyryl-CoA epimerase: fadJ (AT03_15065); 3-hydroxyacyl-CoA dehydrogenase / enoyl-CoA hydratase / 3-hydroxybutyryl-CoA epimerase / enoyl-CoA isomerase: fadB (AT03_02115).
* N-Acetylornithine <=> N-Acetyl-L-glutamate 5-semialdehyde. N-Acetylornithine + 2-Oxoglutarate <=> N-Acetyl-L-glutamate 5-semialdehyde + L-Glutamate (R02283, EC 2.6.1.11). Catalysed by acetylornithine/N-succinyldiaminopimelate aminotransferase: argD (AT03_20470).
* Prunasin <=> Mandelonitrile. Prunasin + H2O <=> Mandelonitrile + D-Glucose (R02558, EC 3.2.1.21). Catalysed by beta-glucosidase: AT03_14635.
* Prunasin <=> Amygdalin. Prunasin + D-Glucose <=> Amygdalin + H2O (R02985, EC 3.2.1.21). Catalysed by beta-glucosidase: AT03_14635.
* (S)-3-Hydroxybutanoyl-CoA <=> Crotonoyl-CoA. (S)-3-Hydroxybutanoyl-CoA <=> Crotonoyl-CoA + H2O (R03026, EC 4.2.1.17). Catalysed by enoyl-CoA hydratase: AT03_06010; 3-hydroxyacyl-CoA dehydrogenase / enoyl-CoA hydratase / 3-hydroxybutyryl-CoA epimerase: fadJ; 3-hydroxyacyl-CoA dehydrogenase / enoyl-CoA hydratase / 3-hydroxybutyryl-CoA epimerase / enoyl-CoA isomerase: fadB.
* 5'-Phosphoribosylglycinamide <=> 5'-Phosphoribosyl-N-formylglycinamide. 10-Formyltetrahydrofolate + 5'-Phosphoribosylglycinamide <=> Tetrahydrofolate + 5'-Phosphoribosyl-N-formylglycinamide (R04325, EC 2.1.2.2). Catalysed by phosphoribosylglycinamide formyltransferase 1: purN (AT03_15970).
* 5-Carboxyamino-1-(5-phospho-D-ribosyl)imidazole <=> 1-(5-Phospho-D-ribosyl)-5-amino-4-imidazolecarboxylate (R07405, EC 5.4.99.18). Catalysed by 5-(carboxyamino)imidazole ribonucleotide mutase: purE (AT03_06130).
* 1-(5'-Phosphoribosyl)-5-amino-4-imidazolecarboxamide <=> 1-(5'-Phosphoribosyl)-5-formamido-4-imidazolecarboxamide. 10-Formyltetrahydrofolate + 1-(5'-Phosphoribosyl)-5-amino-4-imidazolecarboxamide <=> Tetrahydrofolate + 1-(5'-Phosphoribosyl)-5-formamido-4-imidazolecarboxamide (R04560, EC 2.1.2.3). Catalysed by phosphoribosylaminoimidazolecarboxamide formyltransferase / IMP cyclohydrolase: purH.
* (2S,3S)-3-Hydroxy-2-methylbutanoyl-CoA <=> 2-Methylacetoacetyl-CoA. (2S,3S)-3-Hydroxy-2-methylbutanoyl-CoA + NAD+ <=> 2-Methylacetoacetyl-CoA + NADH + H+ (R04203, EC 1.1.1.35). Catalysed by 3-hydroxyacyl-CoA dehydrogenase / enoyl-CoA hydratase / 3-hydroxybutyryl-CoA epimerase: fadJ; 3-hydroxyacyl-CoA dehydrogenase / enoyl-CoA hydratase / 3-hydroxybutyryl-CoA epimerase / enoyl-CoA isomerase: fadB.
* (2S,3S)-3-Hydroxy-2-methylbutanoyl-CoA <=> 2-Methylbut-2-enoyl-CoA. (2S,3S)-3-Hydroxy-2-methylbutanoyl-CoA <=> 2-Methylbut-2-enoyl-CoA + H2O (R04204, EC 4.2.1.17). Catalysed by enoyl-CoA hydratase: AT03_06010; 3-hydroxyacyl-CoA dehydrogenase / enoyl-CoA hydratase / 3-hydroxybutyryl-CoA epimerase: fadJ; 3-hydroxyacyl-CoA dehydrogenase / enoyl-CoA hydratase / 3-hydroxybutyryl-CoA epimerase / enoyl-CoA isomerase: fadB.
* 2-Octaprenyl-6-methoxy-1,4-benzoquinone <=> 2-Octaprenyl-3-methyl-6-methoxy-1,4-benzoquinone. 2-Octaprenyl-6-methoxy-1,4-benzoquinone + S-Adenosyl-L-methionine <=> 2-Octaprenyl-3-methyl-6-methoxy-1,4-benzoquinone + S-Adenosyl-L-homocysteine (R04990). Catalysed by demethylmenaquinone methyltransferase / 2-methoxy-6-polyprenyl-1,4-benzoquinol methylase: ubiE.
* Ethanol <=> Acetaldehyde. Ethanol + Ubiquinone <=> Acetaldehyde + Ubiquinol (R09479, EC 1.1.5.5). Catalysed by alcohol dehydrogenase (quinone), cytochrome c subunit: AT03_07830, AT03_12615.
* UDP-glucose <=> D-Glucose 1-phosphate. UTP + D-Glucose 1-phosphate <=> Diphosphate + UDP-glucose (R00289, EC 2.7.7.9). Catalysed by UTP--glucose-1-phosphate uridylyltransferase: AT03_04545, AT03_10125, AT03_13915.
* D-Fructose <=> D-Fructose 6-phosphate. ATP + D-Fructose <=> ADP + D-Fructose 6-phosphate (R00760, EC 2.7.1.4). Catalysed by fructokinase: AT03_09525, AT03_16080.
* Sucrose <=> D-Fructose. Sucrose + H2O <=> D-Fructose + D-Glucose (R00801, EC 3.2.1.20, 3.2.1.26). Catalysed by alpha-glucosidase: AT03_14620, AT03_16785; beta-fructofuranosidase: AT03_09515.
* Enzyme N6-(dihydrolipoyl)lysine + NAD+ <=> Enzyme N6-(lipoyl)lysine + NADH + H+ (R07618, EC 1.8.1.4). Catalysed by dihydrolipoyl dehydrogenase: AT03_01505, AT03_18055.
* Sinigrin-6-phosphate + H2O <=> Allyl isothiocyanate + Sulfate + D-Glucose 6-phosphate (R13792, EC 3.2.1.86). Catalysed by 6-phospho-beta-glucosidase: AT03_01920, AT03_19140, AT03_19855.

Other genes on the map
* glpE (AT03_20795): thiosulfate sulfurtransferase [K02439; EC 2.8.1.1]
* AT03_12970: phosphate acyltransferase [K03621; EC 2.3.1.274]

The pathway described above: Biosynthesis of secondary metabolites - Hafnia alvei
KEGG pathway hav01110

Modules complete in this genome
* Valine/isoleucine biosynthesis, pyruvate => valine / 2-oxobutanoate => isoleucine (M00019)
* Cysteine biosynthesis, serine => cysteine (M00021)
* Shikimate pathway, phosphoenolpyruvate + erythrose-4P => chorismate (M00022)
* Tryptophan biosynthesis, chorismate => tryptophan (M00023)
* Phenylalanine biosynthesis, chorismate => phenylpyruvate => phenylalanine (M00024)
* Riboflavin biosynthesis, plants and bacteria, GTP => riboflavin/FMN/FAD (M00125)
* Histidine biosynthesis, PRPP => histidine (M00026)
* Glyoxylate cycle (M00012)
* Menaquinone biosynthesis, chorismate (+ polyprenyl-PP) => menaquinol (M00116)
* Ubiquinone biosynthesis, prokaryotes, chorismate (+ polyprenyl-PP) => ubiquinol (M00117)
* Pantothenate biosynthesis, valine/L-aspartate => pantothenate (M00119)
* Heme biosynthesis, plants and bacteria, glutamate => heme (M00121)
* C5 isoprenoid biosynthesis, non-mevalonate pathway (M00096)
* Leucine biosynthesis, 2-oxoisovalerate => 2-oxoisocaproate (M00432)
